Path2Models BMID000000140846: Alanine, aspartate and glutamate metabolism
Organism: Zymomonas mobilis subsp. mobilis (strain NCIB 11163)
24 reactions and 19 genes.
The model assigns no subsystems; reactions are grouped by the KEGG pathway of their KEGG reaction, so a group may be only a fragment of its pathway. Arrows are two-way because the pipeline did not curate directions.

1. 5-phosphoribosylamine:diphosphate phospho-alpha-D-ribosyltransferase (glutamate-amidating) (MNXR55597_i), EC 2.4.2.14
   H2O + L-glutamine zwitterion + 5-phosphoribosyl diphosphate <-> diphosphate(3-) + 5-phosphonato-D-ribosylaminium(1-) + L-glutamate  (intracellular)
   Genes: Za10_1650

2. hydrogen-carbonate:L-glutamine amido-ligase (ADP-forming, carbamate-phosphorylating) (MNXR33037_i), EC 6.3.5.5
   H2O + 2 ATP + L-glutamine zwitterion + bicarbonate <-> 2 H(+) + carbamoyl phosphate(2-) + 2 ADP + L-glutamate + phosphate  (intracellular)
   Genes: Za10_1598 or Za10_1599

3. carbamoyl-phosphate:L-aspartate carbamoyltransferase (MNXR856_i), EC 2.1.3.2
   H(+) + N-carbamoyl-L-aspartate(2-) + phosphate <-> carbamoyl phosphate(2-) + L-aspartate(1-)  (intracellular)
   Genes: Za10_0492

4. IMP:L-aspartate ligase (GDP-forming) (MNXR54990_i), EC 6.3.4.4
   H(+) + IMP(2-) + L-aspartate(1-) + GTP <-> 2 H(+) + GDP(2-) + N(6)-(1,2-dicarboxylatoethyl)-AMP(4-) + phosphate  (intracellular)
   Genes: Za10_1532

5. N6-(1,2-dicarboxyethyl)AMP AMP-lyase (fumarate-forming) (MNXR514_i), EC 4.3.2.2
   AMP + fumarate(2-) <-> N(6)-(1,2-dicarboxylatoethyl)-AMP(4-)  (intracellular)
   Genes: Za10_0604

6. L-aspartate 4-carboxy-lyase (L-alanine-forming) (MNXR5617_i), EC 4.1.1.12
   H(+) + L-aspartate(1-) <-> CO(2) + L-alanine zwitterion  (intracellular)
   Genes: Za10_1537

7. L-Alanine:2-oxoglutarate aminotransferase (MNXR32635_i), EC 2.6.1.2
   pyruvate + L-glutamate <-> 2-oxoglutarate + L-alanine zwitterion  (intracellular)
   Genes: Za10_0896

8. L-Aspartate:2-oxoglutarate aminotransferase (MNXR32641_i), EC 2.6.1.1
   oxaloacetate + L-glutamate <-> 2-oxoglutarate + L-aspartate(1-)  (intracellular)
   Genes: Za10_0896

9. L-Glutamate:NADP+ oxidoreductase (transaminating) (MNXR31609_i), EC 1.4.1.13
   H(+) + 2-oxoglutarate + L-glutamine zwitterion + NADPH <-> NADP(+) + 2 L-glutamate  (intracellular)
   Genes: Za10_0206 or Za10_0207 or Za10_0896

10. L-glutamate:NAD+ oxidoreductase (transaminating) (MNXR31608_i), EC 1.4.1.14
   H(+) + NADH(2-) + 2-oxoglutarate + L-glutamine zwitterion <-> NAD(+) + 2 L-glutamate  (intracellular)
   Genes: Za10_0206 or Za10_0207 or Za10_0896

11. L-Glutamate:ammonia ligase (ADP-forming) (MNXR32767_i), EC 6.3.1.2
   H(+) + L-glutamine zwitterion + ADP + phosphate <-> NH4(+) + ATP + L-glutamate  (intracellular)
   Genes: Za10_0761

12. L-glutamine:D-fructose-6-phosphate isomerase (deaminating) (MNXR37162_i), EC 2.6.1.16
   L-glutamine zwitterion + beta-D-fructofuranose 6-phosphate(2-) <-> 2-ammonio-2-deoxy-D-glucopyranose 6-phosphate(1-) + L-glutamate  (intracellular)
   Genes: Za10_1132

13. L-Glutamine amidohydrolase (MNXR32746_i), EC 1.4.1.13, 1.4.7.1, 3.5.1.2, 3.5.1.38, 4.3.3.6, 6.3.5.4, 6.3.5.5
   H2O + L-glutamine zwitterion <-> NH4(+) + L-glutamate  (intracellular)
   Genes: Za10_0761

14. L-aspartate:L-glutamine amido-ligase (AMP-forming) (MNXR33036_i), EC 6.3.5.4
   H2O + ATP + L-glutamine zwitterion + L-aspartate(1-) <-> H(+) + diphosphate(3-) + AMP + L-asparagine zwitterion + L-glutamate  (intracellular)
   Genes: Za10_1536 or Za10_0206 or Za10_0207

15. L-Asparagine amidohydrolase (MNXR842_i), EC 3.5.1.1, 3.5.1.38, 3.5.5.4
   NH4(+) + L-aspartate(1-) <-> L-asparagine zwitterion + H2O  (intracellular)
   Genes: Za10_1536

16. L-aspartate:ammonia ligase (AMP-forming) (MNXR844_i), EC 6.3.1.1, 6.3.5.4
   H(+) + diphosphate(3-) + AMP + L-asparagine zwitterion <-> NH4(+) + ATP + L-aspartate(1-)  (intracellular)
   Genes: Za10_1536

17. aspartate racemase (MNXR6487_i), EC 5.1.1.13
   D-aspartate(1-) <-> L-aspartate(1-)  (intracellular)
   Genes: Za10_0168 or Za10_0870

18. L-Aspartic acid:oxygen oxidoreductase (deaminating) (MNXR863_i), EC 1.4.3.15, 1.4.3.16, 1.4.3.2
   H2O + dioxygen + L-aspartate(1-) <-> NH4(+) + hydrogen peroxide + oxaloacetate  (intracellular)
   Genes: Za10_1059

19. L-glutamate:NAD+ oxidoreductase (deaminating) (MNXR32818_i), EC 1.4.1.2, 1.4.1.3, 1.4.1.4
   H2O + NAD(+) + L-glutamate <-> H(+) + NADH(2-) + NH4(+) + 2-oxoglutarate  (intracellular)
   Genes: Za10_0206 or Za10_0207 or Za10_0896

20. L-Glutamate:NADP+ oxidoreductase (deaminating) (MNXR33333_i), EC 1.4.1.13, 1.4.1.2, 1.4.1.3, 1.4.1.4
   H2O + NADP(+) + L-glutamate <-> H(+) + NH4(+) + 2-oxoglutarate + NADPH  (intracellular)
   Genes: Za10_0206 or Za10_0207 or Za10_0896

21. Succinate-semialdehyde:NAD+ oxidoreductase (MNXR4909_i), EC 1.2.1.16, 1.2.1.24
   2 H(+) + NADH(2-) + succinate(2-) <-> 4-oxobutanoate + H2O + NAD(+)  (intracellular)
   Genes: Za10_1470

22. Succinate-semialdehyde:NADP+ oxidoreductase (MNXR4910_i), EC 1.2.1.16, 1.2.1.79
   2 H(+) + succinate(2-) + NADPH <-> 4-oxobutanoate + H2O + NADP(+)  (intracellular)
   Genes: Za10_1470

23. L-Citrulline:L-aspartate ligase (AMP-forming) (MNXR783_i), EC 6.3.4.5
   H(+) + diphosphate(3-) + AMP + (N(omega)-L-arginino)succinate(1-) <-> L-citrulline zwitterion + ATP + L-aspartate(1-)  (intracellular)
   Genes: Za10_0273

24. 2-(Nomega-L-arginino)succinate arginine-lyase (fumarate-forming) (MNXR782_i), EC 4.3.2.1
   L-argininium(1+) + fumarate(2-) <-> (N(omega)-L-arginino)succinate(1-)  (intracellular)
   Genes: Za10_1456

Genes: Za10_1650, Za10_0604, Za10_1532, Za10_1598, Za10_1599, Za10_0492, Za10_1537, Za10_1536, Za10_0168, Za10_0870, Za10_1059, Za10_0896, Za10_0273, Za10_1456, Za10_1470, Za10_0206, Za10_0207, Za10_0761, Za10_1132